Protein export - Bacillus cereus NC7401
KEGG pathway bnc03060
Organism: Bacillus cereus NC7401 (Prokaryotes > Bacteria > Bacilli > Bacillus)
Projected from a reference pathway through KEGG orthologs, so not all of it need apply to this organism.
Class: Genetic Information Processing > Folding, sorting and degradation

The protein export is the active transport of proteins from the cytoplasm to the exterior of the cell, or to the periplasmic compartment in Gram-negative bacteria. The sec dependent pathway is the general protein export system that transports newly synthesized proteins into or across the cell membrane. The translocation channel is formed from a conserved trimeric membrane protein complex, called the Sec61/SecY complex. The twin-arginine translocation (Tat) pathway is another protein transport system that transports folded proteins in bacteria, archaea, and chloroplasts. Many Tat systems comprise three functionally different membrane proteins, TatA, TatB, and TatC, but TatA and TatE seem to have overlapping functions, with TatA having by far the more important role.

Genes:
  BCN_0130: preprotein translocase, SecY subunit [K03076]
  BCN_2600: preprotein translocase, SecY subunit [K03076]
  BCN_0095: preprotein translocase, SecE subunit [K03073]
  BCN_5029: preprotein translocase, SecG subunit [K03075]
  BCN_4321: protein-export membrane protein SecDF [K12257]
  BCN_4326: preprotein translocase, YajC subunit [K03210]
  BCN_5413: stage III sporulation protein J [K03217]
  BCN_4927: stage III sporulation protein J [K03217]
  BCN_0879: preprotein translocase, SecA subunit [K03070; EC 7.4.2.8]
  BCN_5104: preprotein translocase, SecA subunit [K03070; EC 7.4.2.8]
  BCN_3674: signal recognition particle protein [K03106; EC 3.6.5.4]
  BCN_3676: signal recognition particle-docking protein FtsY [K03110]
  BCN_0313: putative arsenical pump-driving ATPase [K01551; EC 7.3.2.7, 7.3.-.-]
  BCN_2170: twin-arginine translocation protein, TatA/E family [K03116]
  BCN_2171: TatCD protein [K03118]
  BCN_2926: signal peptidase I U [K03100; EC 3.4.21.89]
  BCN_0450: signal peptidase I [K03100; EC 3.4.21.89]
  BCN_3668: signal peptidase I S [K03100; EC 3.4.21.89]
  BCN_1113: signal peptidase I [K03100; EC 3.4.21.89]
  BCN_2915: signal peptidase I [K03100; EC 3.4.21.89]
  BCN_3725: lipoprotein signal peptidase [K03101; EC 3.4.23.36]
  BCN_1252: signal peptidase I [K13280; EC 3.4.21.89]
